AGORA2 Bacillus atrophaeus 1942: Drug metabolism
Organism: Bacillus atrophaeus 1942
7 reactions and 7 genes.

1. 5-aminosalicylic acid acetylation (AC5ASAc)
   5-Aminosalicylic Acid (Mesalamine) + Acetyl-CoA → N-Acetyl-5-Aminosalicylic Acid + Coenzyme A  (cytosol)
   Genes: 720555.4.3104_48.peg

2. Glycerone Phosphate Phosphohydrolase (Fostamatinib) (ALKP_R788e)
   O2 [extracellular space] + R788 (Fostamatinib) [extracellular space] → Carbon dioxide [extracellular space] + proton [cytosol] + hydrogenphosphate [cytosol] + R406 [extracellular space]
   Genes: 720555.4.468.peg or 720555.4.74.peg

3. Chloramphenicol Microbiota nitroreduction (CAP_NR)
   Chloramphenicol + proton + Nicotinamide adenine dinucleotide phosphate - reduced ⇌ Water + Nicotinamide adenine dinucleotide phosphate + Nitrosochloramphenicol  (cytosol)
   Genes: 720555.4.123.peg or 720555.4.1715.peg or 720555.4.303.peg

4. Clonazepam Microbiota nitroreduction (CZP_NR)
   Clonazepam + 3 proton + 3 Nicotinamide adenine dinucleotide phosphate - reduced ⇌ 7-Aminoclonazepam + 2 Water + 3 Nicotinamide adenine dinucleotide phosphate  (cytosol)
   Genes: 720555.4.123.peg or 720555.4.1715.peg or 720555.4.303.peg

5. Cytidine Deaminase (Gemcitabine) (DFDCYTDD)
   Gemcitabine + Water + proton → 2,2-Difluorodeoxyuridine + Ammonium  (cytosol)
   Genes: 720555.4.2203.peg

6. 5-aminosalicylic acid acetylation (ISNZDAc)
   Acetyl-CoA + Isoniazid ⇌ N-Acetylisoniazid + Coenzyme A  (cytosol)
   Genes: 720555.4.3104_48.peg

7. Nitrazepam Microbiota nitroreduction (NZP_NR)
   3 proton + 3 Nicotinamide adenine dinucleotide phosphate - reduced + Nitrazepam, Benzalin, Neozepam ⇌ 7-Amino Nitrozepam + 2 Water + 3 Nicotinamide adenine dinucleotide phosphate  (cytosol)
   Genes: 720555.4.123.peg or 720555.4.1715.peg or 720555.4.303.peg